Selenoamino acid metabolism in an organism or community that the file does not name
Subsystem of iPiccel952 (pnnl/p_celeri_GEM), a genome-scale metabolic model of an organism or community that the file does not name. It holds 17 reactions and 17 genes.

reaction | equation | compartment | EC | gene rule | PMID
O3-Acetyl-L-serine acetate-lyase (adding hydrogen sulfide), chloroplast | O-Acetyl-L-serine + Selenide <=> Acetate + Selenocysteine | chloroplast | 2.5.1.47 | GENE4063466 or GENE4064002 or GENE4063676 or GENE4068033 or GENE4067809 or GENE4063676 or GENE4063466 or GENE4064002 or GENE4068033 or GENE4067809 | -
O-Acetylhomoserine succinate-lyase (adding cysteine), chloroplast | O-Acetyl-L-homoserine + Selenocysteine => Acetate + Selenocystathionine | chloroplast | 2.5.1.48 | GENE4067613 or GENE4075520 or GENE4065946 | -
Selenocystathionine L-homocysteine-lyase (deaminating), chloroplast | H2O + Selenocystathionine => Ammonium + Pyruvate + Selenohomocysteine | chloroplast | 4.4.1.8 | GENE4065946 or GENE4067613 or GENE4075520 | -
O-Phosphorylhomoserine succinate-lyase (adding cysteine), chloroplast | O-Phospho-L-homoserine + Selenocysteine => Phosphate + Selenocystathionine | chloroplast | 2.5.1 | GENE4067613 or GENE4075520 or GENE4065946 | -
O-Succinyl-L-homoserine succinate-lyase (adding cysteine), chloroplast | Selenocysteine + O-Succinyl-L-homoserine => Selenocystathionine + Succinate | chloroplast | 2.5.1.48 | GENE4067613 or GENE4075520 or GENE4065946 | -
Se-Adenosylselenohomocysteine_hydrolase | H2O + Se-Adenosylselenohomocysteine <=> Adenosine + Selenohomocysteine | cytosol | 3.3.1.1 | GENE4064846 | -
Selenite:ferredoxin oxidoreductase, mitochondria | 6 Reduced ferredoxin + 6 H+ + Selenite => 6 Oxidized ferredoxin + 3 H2O + Selenide | mitochondrion | 1.8.7.1 | GENE4065502 and GENE4064753 | -
O3-Acetyl-L-serine acetate-lyase (adding hydrogen sulfide), mitochondria | O-Acetyl-L-serine + Selenide <=> Acetate + Selenocysteine | mitochondrion | 2.5.1.47 | GENE4063466 or GENE4064002 or GENE4063676 or GENE4068033 or GENE4067809 or GENE4063676 or GENE4063466 or GENE4064002 or GENE4068033 or GENE4067809 or GENE4063466 or GENE4063676 or GENE4064002 or GENE4068033 or GENE4067809 | -
selenide, water dikinase | ATP + H2O + Selenide => AMP + Phosphate + Selenophosphate | mitochondrion | 2.7.9.3 | GENE4062773 | -
Selenocysteine_synthase | Selenophosphate + L-Seryl-tRNA(Sec) => Phosphate + L-Selenocysteinyl-tRNA(Sec) | mitochondrion | 2.9.1.1 | - | -
selenocysteine---tRNA_ligase | ATP + L-Serine + tRNA(Sec) => AMP + Diphosphate + L-Seryl-tRNA(Sec) | mitochondrion | 6.1.1.11 | GENE4066932 or GENE4068962 or GENE4068962 or GENE4066932 or GENE4066932 or GENE4068962 | -
O-Acetylhomoserine succinate-lyase (adding cysteine), cytosol | O-Acetyl-L-homoserine + Selenocysteine => Acetate + Selenocystathionine | cytosol | 2.5.1.48 | GENE4067613 or GENE4075520 or GENE4065946 | -
Selenocystathionine L-homocysteine-lyase (deaminating), cytosol | H2O + Selenocystathionine => Ammonium + Pyruvate + Selenohomocysteine | cytosol | 4.4.1.8 | GENE4065946 or GENE4067613 or GENE4075520 | -
O3-Acetyl-L-serine acetate-lyase (adding hydrogen sulfide), cytosol | O-Acetyl-L-serine + Selenide => Acetate + Selenocysteine | cytosol | 2.5.1.47 | GENE4067809 or GENE4064002 or GENE4063466 or GENE4063676 or GENE4063466 or GENE4064002 or GENE4063676 or GENE4068033 or GENE4067809 or GENE4063676 or GENE4063466 or GENE4064002 or GENE4068033 or GENE4067809 or GENE4063466 or GENE4063676 or GENE4064002 or GENE4068033 or GENE4067809 | -
O-Phosphorylhomoserine succinate-lyase (adding cysteine), cytosol | O-Phospho-L-homoserine + Selenocysteine => Phosphate + Selenocystathionine | cytosol | 2.5.1 | GENE4067613 or GENE4075520 or GENE4065946 | -
Selenocysteine_reductase | Pyridoxine phosphate + Selenocysteine => L-Alanine + Pyridoxal phosphate + Selenide | cytosol | - | GENE4063551 or GENE4063733 or GENE4068428 | -
O-Succinyl-L-homoserine succinate-lyase (adding cysteine), cytosol | Selenocysteine + O-Succinyl-L-homoserine => Selenocystathionine + Succinate | cytosol | 2.5.1.48 | GENE4067613 or GENE4075520 or GENE4065946 | -

Genes: GENE4067613, GENE4075520, GENE4065946, GENE4067809, GENE4064002, GENE4063466, GENE4063676, GENE4068033, GENE4064846, GENE4063551, GENE4063733, GENE4068428, GENE4065502, GENE4064753, GENE4066932, GENE4068962, GENE4062773